AGORA2 Klebsiella pneumoniae subsp pneumoniae WGLW5: Phenylalanine metabolism
Organism: Klebsiella pneumoniae subsp pneumoniae WGLW5
28 reactions and 52 genes.
Reactions are grouped by the subsystem they have in other AGORA2 strains.

- 3-hydroxycinnamic acid + H+ + NADH + O2 -> 2,3-dihydroxicinnamic acid + H2O + NAD+ in the cytoplasm. 3-hydroxycinnamate hydroxylase (EC 1.14.13.-), encoded by HMPREF1308_RS15990.
- 2,3-dihydroxicinnamic acid + O2 -> H+ + 2-hydroxy-6-ketononatrienedioate in the cytoplasm. 2,3-dihydroxycinnamate 1,2-dioxygenase (EC 1.13.11.16), encoded by HMPREF1308_RS15995.
- H2O + 2-hydroxy-6-ketononatrienedioate -> Fumarate + H+ + 2-Oxopent-4-enoate in the cytoplasm. 2-hydroxy-6-ketononotrienedioate hydrolase (EC 3.7.1.14), encoded by HMPREF1308_RS16000 or HMPREF1308_RS10260.
- H2O + 2-Oxopent-4-enoate -> 4-Hydroxy-2-oxopentanoate in the cytoplasm. 2-oxopent-4-enoate hydratase (EC 4.2.1.80), encoded by HMPREF1308_RS16005 or WP_004184401.1.
- 4-Hydroxy-2-oxopentanoate -> Acetaldehyde + Pyruvate in the cytoplasm. 4-hydroxy-2-oxopentanoate aldolase (EC 4.1.3.39), encoded by WP_004184400.1 or HMPREF1308_RS16015 or WP_004184400.1 or HMPREF1308_RS16015.
- 3-(3-hydroxy-phenyl)propionate + H+ + NADH + O2 -> 3-(2,3-Dihydroxyphenyl)propanoate + H2O + NAD+ in the cytoplasm. 3-(3-hydroxy-phenyl)propionate hydroxylase (EC 1.14.13.-), encoded by HMPREF1308_RS15990.
- 3-(2,3-Dihydroxyphenyl)propanoate + O2 -> H+ + 2-Hydroxy-6-oxonona-2,4-diene-1,9-dioate in the cytoplasm. 2,3-dihydroxypheylpropionate 1,2-dioxygenase (EC 1.13.11.16), encoded by HMPREF1308_RS15995.
- H2O + 2-Hydroxy-6-oxonona-2,4-diene-1,9-dioate -> H+ + 2-Oxopent-4-enoate + Succinate in the cytoplasm. 2-hydroxy-6-ketonona-2,4-dienedioic acid hydrolase (EC 3.7.1.-), encoded by HMPREF1308_RS16000 or HMPREF1308_RS10260.
- D-Erythrose 4-phosphate + H2O + Phosphoenolpyruvate -> 2-Dehydro-3-deoxy-D-arabino-heptonate 7-phosphate + phosphate in the cytoplasm. 3-deoxy-D-arabino-heptulosonate 7-phosphate synthetase (EC 4.1.2.15), encoded by unknown genes and (HMPREF1308_RS22365 or HMPREF1308_RS15480 or HMPREF1308_RS11515).
- 2-Dehydro-3-deoxy-D-arabino-heptonate 7-phosphate -> 3-Dehydroquinate + phosphate in the cytoplasm. 3-dehydroquinate synthase (EC 4.2.3.4), encoded by WP_004150047.1 or HMPREF1308_RS07415.
- 3-Dehydroquinate -> 3-Dehydroshikimate + H2O in the cytoplasm. 3-dehydroquinate dehydratase, irreversible (EC 4.2.1.10), encoded by HMPREF1308_RS25775 or HMPREF1308_RS07880 or WP_004174104.1.
- 3-Dehydroshikimate + H+ + NADPH <-> NADP+ + Shikimate in the cytoplasm. shikimate dehydrogenase (EC 1.1.1.25), encoded by HMPREF1308_RS15960 or HMPREF1308_RS24225 or HMPREF1308_RS07800 or HMPREF1308_RS25765 or WP_002884583.1 or WP_004184409.1 or WP_004183176.1 or HMPREF1308_RS04835 or WP_002919126.1 or WP_002888460.1.
- ATP + Shikimate -> ADP + H+ + Shikimate 5-phosphate in the cytoplasm. shikimate kinase (EC 2.7.1.71), encoded by HMPREF1308_RS07410 or WP_002890276.1 or HMPREF1308_RS24500 or WP_002920267.1.
- Phosphoenolpyruvate + Shikimate 5-phosphate <-> 5-O-(1-Carboxyvinyl)-3-phosphoshikimate + phosphate in the cytoplasm. 3-phosphoshikimate 1-carboxyvinyltransferase (EC 2.5.1.19), encoded by HMPREF1308_RS21490.
- 5-O-(1-Carboxyvinyl)-3-phosphoshikimate -> chorismate + phosphate in the cytoplasm. chorismate synthase (EC 4.2.3.5), encoded by WP_002913342.1 or HMPREF1308_RS12505.
- chorismate -> Prephenate in the cytoplasm. chorismate mutase (EC 5.4.99.5), encoded by WP_025368596.1.
- L-Arogenate + 2-Oxoglutarate <-> L-glutamate + Prephenate in the cytoplasm. L-arogenate aminotransferase, encoded by WP_004185761.1 or HMPREF1308_RS08585.
- 2-Oxoglutarate + L-phenylalanine <-> L-glutamate + keto-phenylpyruvate in the cytoplasm. Phenylalanine Transaminase (EC 2.6.1.1, 2.6.1.42, 2.6.1.5, 2.6.1.57, 2.6.1.58, 2.6.1.9), encoded by HMPREF1308_RS04635 or (unknown gene and (WP_004149000.1 or HMPREF1308_RS13700)).
- O2 + keto-phenylpyruvate -> 2-Hydroxyphenylacetate + CO2 in the cytoplasm. Phenylpyruvate:Oxygen Oxidoreductase (Hydroxylating, Decarboxylating) (EC 1.13.11.27), encoded by WP_004148702.1 or HMPREF1308_RS15955 or HMPREF1308_RS15955 or WP_004148702.1.
- L-Arogenate + Oxaloacetate <-> L-aspartate + Prephenate in the cytoplasm. L-arogenate:2-oxoglutarate aminotransferase (EC 2.6.1.57), encoded by HMPREF1308_RS04635 or HMPREF1308_RS19080 or HMPREF1308_RS20035.
- H+ + Prephenate -> CO2 + H2O + keto-phenylpyruvate in the cytoplasm. prephenate dehydratase (EC 4.2.1.51), encoded by HMPREF1308_RS11530.
- NAD+ + Quinate <-> 3-Dehydroquinate + H+ + NADH in the cytoplasm. Quinate:NAD+ 5-oxidoreductase, encoded by WP_004184259.1.
- H+ + Melilotate + NADH + O2 -> 3-(2,3-Dihydroxyphenyl)propanoate + H2O + NAD+ in the cytoplasm. Melilotate 3-monooxygenase (EC 1.14.13.4), encoded by HMPREF1308_RS15990.
- H+ + L-phenylalanine -> CO2 + 2-phenylethanamine in the cytoplasm. L-Phenylalanine Carboxy-Lyase (EC 4.1.1.28, 4.1.1.53), encoded by HMPREF1308_RS00625 or WP_004181636.1.
- L-phenylalanine <-> trans-Cinnamate + Ammonium in the cytoplasm. L-Phenylalanine ammonia-lyase, encoded by WP_004183472.1 or HMPREF1308_RS22205.
- Pyrroloquinoline-quinone + Quinate -> 3-Dehydroquinate + Reduced pyrroloquinoline-quinone in the cytoplasm. Quinate:pyrroloquinoline-quinone 5-oxidoreductase (EC 1.1.99.25), encoded by HMPREF1308_RS16860.
- H2O + NAD+ + phenylacetaldehyde -> 2 H+ + NADH + phenylacetate in the cytoplasm. Phenylacetaldehyde:NAD+ Oxidoreductase Phenylalanine Metabolism Styrene Degradation (EC 1.2.1.5), encoded by HMPREF1308_RS19225.
- ATP + CoA + phenylacetate -> AMP + phenylacetyl-CoA(4-) + Diphosphate in the cytoplasm. Phenylacetate Coenzyme A Ligase (EC 6.2.1.30), encoded by HMPREF1308_RS19150.

Genes: HMPREF1308_RS15990, WP_025368596.1, WP_002913342.1, HMPREF1308_RS12505, HMPREF1308_RS22365, HMPREF1308_RS15480, HMPREF1308_RS11515, HMPREF1308_RS15995, WP_004150047.1, HMPREF1308_RS07415, HMPREF1308_RS25775, HMPREF1308_RS07880, WP_004174104.1, HMPREF1308_RS16000, HMPREF1308_RS10260, WP_004184400.1, HMPREF1308_RS16015, WP_004185761.1, HMPREF1308_RS08585, HMPREF1308_RS04635, HMPREF1308_RS19080, HMPREF1308_RS20035, HMPREF1308_RS16005, WP_004184401.1, HMPREF1308_RS19150, WP_004149000.1, HMPREF1308_RS13700, HMPREF1308_RS00625, WP_004181636.1, HMPREF1308_RS11530, WP_004148702.1, HMPREF1308_RS15955, HMPREF1308_RS21490, WP_004183472.1, HMPREF1308_RS22205, WP_004184259.1, HMPREF1308_RS16860, HMPREF1308_RS15960, HMPREF1308_RS24225, HMPREF1308_RS07800, HMPREF1308_RS25765, WP_002884583.1, WP_004184409.1, WP_004183176.1, HMPREF1308_RS04835, WP_002919126.1, WP_002888460.1, HMPREF1308_RS07410, WP_002890276.1, HMPREF1308_RS24500, WP_002920267.1, HMPREF1308_RS19225